Metabolic pathways - Xylella taiwanensis (part 2 of 5)
KEGG pathway xtw01100
Organism: Xylella taiwanensis (Prokaryotes > Bacteria > other Gammaproteobacteria > Xylella)
Projected from a reference pathway through KEGG orthologs, so not all of it need apply to this organism.

[UDP-MurNAc biosynthesis, Fru-6P => UDP-MurNAc (module M00995, complete in this genome)]
6. UDP-N-acetyl-3-(1-carboxyvinyl)-D-glucosamine <=> UDP-N-acetylmuramate. UDP-N-acetylmuramate + NAD+ <=> UDP-N-acetyl-3-(1-carboxyvinyl)-D-glucosamine + NADH + H+ (R03191, EC 1.3.1.98). Catalysed by UDP-N-acetylmuramate dehydrogenase: AB672_10125. Alternatively: UDP-N-acetylmuramate + NADP+ <=> UDP-N-acetyl-3-(1-carboxyvinyl)-D-glucosamine + NADPH + H+ (R03192, EC 1.3.1.98). Catalysed by UDP-N-acetylmuramate dehydrogenase: AB672_10125.

[Tryptophan biosynthesis, chorismate => tryptophan (module M00023, complete in this genome)]
1. Chorismate <=> Anthranilate. Chorismate + Ammonia <=> Anthranilate + Pyruvate + H2O (R00985, EC 4.1.3.27). Catalysed by anthranilate synthase component I: AB672_00950; anthranilate synthase component II: AB672_00955. Alternatively: Chorismate + L-Glutamine <=> Anthranilate + Pyruvate + L-Glutamate (R00986, EC 4.1.3.27). Catalysed by anthranilate synthase component I: AB672_00950; anthranilate synthase component II: AB672_00955.
2. Anthranilate <=> N-(5-Phospho-D-ribosyl)anthranilate. N-(5-Phospho-D-ribosyl)anthranilate + Diphosphate <=> Anthranilate + 5-Phospho-alpha-D-ribose 1-diphosphate (R01073, EC 2.4.2.18). Catalysed by anthranilate phosphoribosyltransferase: trpD (AB672_00960).
3. N-(5-Phospho-D-ribosyl)anthranilate <=> 1-(2-Carboxyphenylamino)-1-deoxy-D-ribulose 5-phosphate (R03509, EC 5.3.1.24). Catalysed by phosphoribosylanthranilate isomerase: AB672_08595.
4. 1-(2-Carboxyphenylamino)-1-deoxy-D-ribulose 5-phosphate <=> Indoleglycerol phosphate. 1-(2-Carboxyphenylamino)-1-deoxy-D-ribulose 5-phosphate <=> Indoleglycerol phosphate + CO2 + H2O (R03508, EC 4.1.1.48). Catalysed by indole-3-glycerol phosphate synthase: trpC (AB672_00965).
5. Indoleglycerol phosphate <=> L-Tryptophan. L-Serine + Indoleglycerol phosphate <=> L-Tryptophan + D-Glyceraldehyde 3-phosphate + H2O (R02722, EC 4.2.1.20). Catalysed by tryptophan synthase alpha chain: AB672_08580; tryptophan synthase beta chain: AB672_08585.

[Threonine biosynthesis, aspartate => homoserine => threonine (module M00018, complete in this genome)]
1. L-Aspartate <=> 4-Phospho-L-aspartate. ATP + L-Aspartate <=> ADP + 4-Phospho-L-aspartate (R00480, EC 2.7.2.4). Catalysed by bifunctional aspartokinase / homoserine dehydrogenase 1: AB672_07305; bifunctional diaminopimelate decarboxylase / aspartate kinase: AB672_02625.
2. 4-Phospho-L-aspartate <=> L-Aspartate 4-semialdehyde. L-Aspartate 4-semialdehyde + Orthophosphate + NADP+ <=> 4-Phospho-L-aspartate + NADPH + H+ (R02291, EC 1.2.1.11). Catalysed by aspartate-semialdehyde dehydrogenase: AB672_08610.
3. L-Aspartate 4-semialdehyde <=> L-Homoserine. L-Homoserine + NAD+ <=> L-Aspartate 4-semialdehyde + NADH + H+ (R01773, EC 1.1.1.3). Catalysed by bifunctional aspartokinase / homoserine dehydrogenase 1: AB672_07305. Alternatively: L-Homoserine + NADP+ <=> L-Aspartate 4-semialdehyde + NADPH + H+ (R01775, EC 1.1.1.3). Catalysed by bifunctional aspartokinase / homoserine dehydrogenase 1: AB672_07305.
4. L-Homoserine <=> O-Phospho-L-homoserine. ATP + L-Homoserine <=> ADP + O-Phospho-L-homoserine (R01771, EC 2.7.1.39). Catalysed by homoserine kinase: AB672_07300.
5. O-Phospho-L-homoserine <=> L-Threonine. O-Phospho-L-homoserine + H2O <=> L-Threonine + Orthophosphate (R01466, EC 4.2.3.1). Catalysed by threonine synthase: AB672_07295.

[Pyrimidine deoxyribonucleotide biosynthesis, UDP => dTTP (module M00938, complete in this genome)]
1. UDP <=> dUDP. Reaction R02018 (AB672_03060, AB672_03065), as in step 7 of module M00053.
2. dUDP <=> dUTP. Reaction R02331 (AB672_09245), as in step 8 of module M00053.
3. dUTP <=> dUMP. dUTP + H2O <=> dUMP + Diphosphate (R02100, EC 3.6.1.23). Catalysed by dUTP diphosphatase: AB672_00660.
4. dUMP <=> dTMP. dUMP + 5,10-Methylenetetrahydrofolate <=> Dihydrofolate + dTMP (R02101, EC 2.1.1.45). Catalysed by thymidylate synthase: AB672_04805.
5. dTMP <=> dTDP. ATP + dTMP <=> ADP + dTDP (R02094, EC 2.7.4.9). Catalysed by dTMP kinase: AB672_08985.
6. dTDP <=> dTTP. ATP + dTDP <=> ADP + dTTP (R02093, EC 2.7.4.6). Catalysed by nucleoside-diphosphate kinase: AB672_09245.

[Guanine ribonucleotide biosynthesis, IMP => GDP,GTP (module M00050, complete in this genome)]
1. IMP <=> Xanthosine 5'-phosphate. IMP + NAD+ + H2O <=> Xanthosine 5'-phosphate + NADH + H+ (R01130, EC 1.1.1.205). Catalysed by IMP dehydrogenase: AB672_04315.
2. Xanthosine 5'-phosphate <=> GMP. ATP + Xanthosine 5'-phosphate + Ammonia <=> AMP + Diphosphate + GMP (R01230, EC 6.3.5.2). Catalysed by GMP synthase (glutamine-hydrolysing): guaA (AB672_04320), AB672_09055. Alternatively: ATP + Xanthosine 5'-phosphate + L-Glutamine + H2O <=> AMP + Diphosphate + GMP + L-Glutamate (R01231, EC 6.3.5.2). Catalysed by GMP synthase (glutamine-hydrolysing): guaA, AB672_09055.
3. GMP <=> GDP. ATP + GMP <=> ADP + GDP (R00332, EC 2.7.4.8). Catalysed by guanylate kinase: AB672_07960.
4. GDP <=> GTP. ATP + GDP <=> ADP + GTP (R00330, EC 2.7.4.6). Catalysed by nucleoside-diphosphate kinase: AB672_09245.

[Pyrimidine ribonucleotide biosynthesis, UMP => UDP/UTP,CDP/CTP (module M00052, complete in this genome)]
1. UMP <=> UDP. ATP + UMP <=> ADP + UDP (R00158, EC 2.7.4.22). Catalysed by uridylate kinase: AB672_02155.
2. UDP <=> UTP. ATP + UDP <=> ADP + UTP (R00156, EC 2.7.4.6). Catalysed by nucleoside-diphosphate kinase: AB672_09245.
3. UTP <=> CTP. ATP + UTP + Ammonia <=> ADP + Orthophosphate + CTP (R00571, EC 6.3.4.2). Catalysed by CTP synthase: pyrG (AB672_03505). Alternatively: ATP + UTP + L-Glutamine + H2O <=> ADP + Orthophosphate + CTP + L-Glutamate (R00573, EC 6.3.4.2). Catalysed by CTP synthase: pyrG.
4. CTP <=> CDP. ATP + CDP <=> ADP + CTP (R00570, EC 2.7.4.6). Catalysed by nucleoside-diphosphate kinase: AB672_09245.

[NAD biosynthesis, aspartate => quinolinate => NAD (module M00115, complete in this genome)]
1. L-Aspartate <=> Iminoaspartate. L-Aspartate + Oxygen <=> Iminoaspartate + Hydrogen peroxide (R00481, EC 1.4.3.16). Catalysed by L-aspartate oxidase: AB672_06100.
2. Iminoaspartate <=> Quinolinate. Quinolinate + 2 H2O + Orthophosphate <=> Iminoaspartate + Glycerone phosphate (R04292, EC 2.5.1.72). Catalysed by quinolinate synthase: AB672_06105.
3. Quinolinate <=> Nicotinate D-ribonucleotide. Nicotinate D-ribonucleotide + Diphosphate + CO2 <=> Quinolinate + 5-Phospho-alpha-D-ribose 1-diphosphate (R03348, EC 2.4.2.19). Catalysed by nicotinate-nucleotide pyrophosphorylase (carboxylating): AB672_06095.
4. Nicotinate D-ribonucleotide <=> Deamino-NAD+. ATP + Nicotinate D-ribonucleotide <=> Diphosphate + Deamino-NAD+ (R03005, EC 2.7.7.18). Catalysed by nicotinate-nucleotide adenylyltransferase: AB672_06910.
5. Deamino-NAD+ <=> NAD+. ATP + Deamino-NAD+ + L-Glutamine + H2O <=> AMP + Diphosphate + NAD+ + L-Glutamate (R00257, EC 6.3.5.1). Catalysed by NAD+ synthase (glutamine-hydrolysing): AB672_06640.

[Coenzyme A biosynthesis, pantothenate => CoA (module M00120, complete in this genome)]
1. Pantothenate <=> D-4'-Phosphopantothenate. ATP + Pantothenate <=> ADP + D-4'-Phosphopantothenate (R03018, EC 2.7.1.33). Catalysed by type III pantothenate kinase: AB672_05550.
2. D-4'-Phosphopantothenate <=> (R)-4'-Phosphopantothenoyl-L-cysteine. CTP + D-4'-Phosphopantothenate + L-Cysteine <=> CMP + Diphosphate + (R)-4'-Phosphopantothenoyl-L-cysteine (R04231, EC 6.3.2.5). Catalysed by phosphopantothenoylcysteine decarboxylase / phosphopantothenate---cysteine ligase: AB672_00655.
3. (R)-4'-Phosphopantothenoyl-L-cysteine <=> Pantetheine 4'-phosphate. (R)-4'-Phosphopantothenoyl-L-cysteine <=> Pantetheine 4'-phosphate + CO2 (R03269, EC 4.1.1.36). Catalysed by phosphopantothenoylcysteine decarboxylase / phosphopantothenate---cysteine ligase: AB672_00655.
4. Pantetheine 4'-phosphate <=> Dephospho-CoA. ATP + Pantetheine 4'-phosphate <=> Diphosphate + Dephospho-CoA (R03035, EC 2.7.7.3). Catalysed by pantetheine-phosphate adenylyltransferase: AB672_01600.
5. Dephospho-CoA <=> CoA. ATP + Dephospho-CoA <=> ADP + CoA (R00130, EC 2.7.1.24). Catalysed by dephospho-CoA kinase: AB672_11745.

[Biotin biosynthesis, pimeloyl-ACP/CoA => biotin (module M00123, complete in this genome)]
1. Pimeloyl-[acyl-carrier protein] <=> 8-Amino-7-oxononanoate. Pimeloyl-[acyl-carrier protein] + L-Alanine <=> 8-Amino-7-oxononanoate + Acyl-carrier protein + CO2 (R10124, EC 2.3.1.47). Catalysed by 8-amino-7-oxononanoate synthase: AB672_03950.
2. New starting compound: Pimeloyl-CoA <=> 8-Amino-7-oxononanoate. Pimeloyl-CoA + L-Alanine <=> 8-Amino-7-oxononanoate + CoA + CO2 (R03210, EC 2.3.1.47). Catalysed by 8-amino-7-oxononanoate synthase: AB672_03950.
3. 8-Amino-7-oxononanoate <=> 7,8-Diaminononanoate. S-Adenosyl-L-methionine + 8-Amino-7-oxononanoate <=> S-Adenosyl-4-methylthio-2-oxobutanoate + 7,8-Diaminononanoate (R03231, EC 2.6.1.62). Catalysed by adenosylmethionine---8-amino-7-oxononanoate aminotransferase: AB672_00870.
4. 7,8-Diaminononanoate <=> Dethiobiotin. ATP + 7,8-Diaminononanoate + CO2 <=> ADP + Orthophosphate + Dethiobiotin (R03182, EC 6.3.3.3). Catalysed by dethiobiotin synthetase: AB672_04105.
5. Dethiobiotin <=> Biotin. Dethiobiotin + Sulfur donor + 2 S-Adenosyl-L-methionine + 2 e- + 2 H+ <=> Biotin + 2 L-Methionine + 2 5'-Deoxyadenosine (R01078, EC 2.8.1.6). Catalysed by biotin synthase: AB672_00245.

[Adenine ribonucleotide biosynthesis, IMP => ADP,ATP (module M00049, complete in this genome)]
1. IMP <=> N6-(1,2-Dicarboxyethyl)-AMP. GTP + IMP + L-Aspartate <=> GDP + Orthophosphate + N6-(1,2-Dicarboxyethyl)-AMP (R01135, EC 6.3.4.4). Catalysed by adenylosuccinate synthase: AB672_09255.
2. N6-(1,2-Dicarboxyethyl)-AMP <=> AMP. N6-(1,2-Dicarboxyethyl)-AMP <=> Fumarate + AMP (R01083, EC 4.3.2.2). Catalysed by adenylosuccinate lyase: AB672_07720.
3. AMP <=> ADP. ATP + AMP <=> 2 ADP (R00127, EC 2.7.4.3). Catalysed by adenylate kinase: AB672_01285.
4. ADP <=> ATP. ATP + NDP <=> ADP + Nucleoside triphosphate (R00331, EC 2.7.4.6). Catalysed by nucleoside-diphosphate kinase: AB672_09245.

[CMP-KDO biosynthesis, ribulose-5P => CMP-KDO (module M00063, complete in this genome)]
1. D-Ribulose 5-phosphate <=> D-Arabinose 5-phosphate. D-Arabinose 5-phosphate <=> D-Ribulose 5-phosphate (R01530, EC 5.3.1.13). Catalysed by arabinose-5-phosphate isomerase: AB672_08375.
2. D-Arabinose 5-phosphate <=> 3-Deoxy-D-manno-octulosonate 8-phosphate. 3-Deoxy-D-manno-octulosonate 8-phosphate + Orthophosphate <=> Phosphoenolpyruvate + D-Arabinose 5-phosphate + H2O (R03254, EC 2.5.1.55). Catalysed by 2-dehydro-3-deoxyphosphooctonate aldolase (KDO 8-P synthase): AB672_03510.
3. 3-Deoxy-D-manno-octulosonate 8-phosphate <=> 3-Deoxy-D-manno-octulosonate. 3-Deoxy-D-manno-octulosonate 8-phosphate + H2O <=> 3-Deoxy-D-manno-octulosonate + Orthophosphate (R03350, EC 3.1.3.45). Catalysed by 3-deoxy-D-manno-octulosonate 8-phosphate phosphatase (KDO 8-P phosphatase): AB672_08380.
4. 3-Deoxy-D-manno-octulosonate <=> CMP-3-deoxy-D-manno-octulosonate. CTP + 3-Deoxy-D-manno-octulosonate <=> Diphosphate + CMP-3-deoxy-D-manno-octulosonate (R03351, EC 2.7.7.38). Catalysed by 3-deoxy-manno-octulosonate cytidylyltransferase (CMP-KDO synthetase): AB672_04960.

[Entner-Doudoroff pathway, glucose-6P => glyceraldehyde-3P + pyruvate (module M00008, complete in this genome)]
1. beta-D-Glucose 6-phosphate <=> D-Glucono-1,5-lactone 6-phosphate. beta-D-Glucose 6-phosphate + NADP+ <=> D-Glucono-1,5-lactone 6-phosphate + NADPH + H+ (R02736, EC 1.1.1.363, 1.1.1.49). Catalysed by glucose-6-phosphate 1-dehydrogenase: AB672_02245.
2. D-Glucono-1,5-lactone 6-phosphate <=> 6-Phospho-D-gluconate. D-Glucono-1,5-lactone 6-phosphate + H2O <=> 6-Phospho-D-gluconate (R02035, EC 3.1.1.31). Catalysed by 6-phosphogluconolactonase: AB672_02235.
3. 6-Phospho-D-gluconate <=> 2-Dehydro-3-deoxy-6-phospho-D-gluconate. 6-Phospho-D-gluconate <=> 2-Dehydro-3-deoxy-6-phospho-D-gluconate + H2O (R02036, EC 4.2.1.12). Catalysed by phosphogluconate dehydratase: AB672_02230.
4. 2-Dehydro-3-deoxy-6-phospho-D-gluconate <=> D-Glyceraldehyde 3-phosphate + Pyruvate (R05605, EC 4.1.2.14). Catalysed by 2-dehydro-3-deoxyphosphogluconate aldolase / (4S)-4-hydroxy-2-oxoglutarate aldolase: AB672_02225.

[Assimilatory sulfate reduction, sulfate => H2S (module M00176, complete in this genome)]
1. Sulfate <=> Adenylyl sulfate. ATP + Sulfate <=> Diphosphate + Adenylyl sulfate (R00529, EC 2.7.7.4). Catalysed by bifunctional enzyme CysN/CysC: AB672_07975; sulfate adenylyltransferase subunit 2: AB672_07980.
2. Adenylyl sulfate <=> 3'-Phosphoadenylyl sulfate. ATP + Adenylyl sulfate <=> ADP + 3'-Phosphoadenylyl sulfate (R00509, EC 2.7.1.25). Catalysed by bifunctional enzyme CysN/CysC: AB672_07975.
3. 3'-Phosphoadenylyl sulfate <=> Sulfite. Thioredoxin + 3'-Phosphoadenylyl sulfate <=> Thioredoxin disulfide + Sulfite + Adenosine 3',5'-bisphosphate (R02021, EC 1.8.4.8). Catalysed by phosphoadenosine phosphosulfate reductase: AB672_07995.
4. Sulfite <=> Hydrogen sulfide. Hydrogen sulfide + 3 NADP+ + 3 H2O <=> Sulfite + 3 NADPH + 3 H+ (R00858, EC 1.8.1.2). Catalysed by sulfite reductase (NADPH) flavoprotein alpha-component: AB672_07985, AB672_08925; sulfite reductase (NADPH) hemoprotein beta-component: AB672_07990.

[Leucine biosynthesis, 2-oxoisovalerate => 2-oxoisocaproate (module M00432, complete in this genome)]
1. 3-Methyl-2-oxobutanoic acid + Acetyl-CoA <=> alpha-Isopropylmalate. alpha-Isopropylmalate + CoA <=> Acetyl-CoA + 3-Methyl-2-oxobutanoic acid + H2O (R01213, EC 2.3.3.13). Catalysed by 2-isopropylmalate synthase: AB672_05950.
2. alpha-Isopropylmalate => (2R,3S)-3-Isopropylmalate. alpha-Isopropylmalate <=> 2-Isopropylmaleate + H2O (R03968, EC 4.2.1.33). Catalysed by 3-isopropylmalate/(R)-2-methylmalate dehydratase large subunit: AB672_04625; 3-isopropylmalate/(R)-2-methylmalate dehydratase small subunit: AB672_04630. Then: (2R,3S)-3-Isopropylmalate <=> 2-Isopropylmaleate + H2O (R04001, EC 4.2.1.33). Catalysed by 3-isopropylmalate/(R)-2-methylmalate dehydratase large subunit: AB672_04625; 3-isopropylmalate/(R)-2-methylmalate dehydratase small subunit: AB672_04630.
3. (2R,3S)-3-Isopropylmalate <=> 4-Methyl-2-oxopentanoate. (2R,3S)-3-Isopropylmalate + NAD+ <=> (2S)-2-Isopropyl-3-oxosuccinate + NADH + H+ (R04426, EC 1.1.1.85). Catalysed by 3-isopropylmalate dehydrogenase: AB672_04640. Then: 4-Methyl-2-oxopentanoate + CO2 <=> (2S)-2-Isopropyl-3-oxosuccinate (R01652). Non-enzymatic.

[Fatty acid biosynthesis, initiation (module M00082, complete in this genome)]
1. Acetyl-CoA <=> Malonyl-CoA. ATP + Acetyl-CoA + HCO3- <=> ADP + Orthophosphate + Malonyl-CoA (R00742, EC 6.4.1.2). Catalysed by acetyl-CoA carboxylase, biotin carboxylase subunit: AB672_00190; acetyl-CoA carboxylase carboxyl transferase subunit alpha: AB672_00920; acetyl-CoA carboxylase carboxyl transferase subunit beta: AB672_08145; acetyl-CoA carboxylase biotin carboxyl carrier protein: AB672_00185.
2. Malonyl-CoA <=> Malonyl-[acyl-carrier protein]. Malonyl-CoA + Acyl-carrier protein <=> CoA + Malonyl-[acyl-carrier protein] (R01626, EC 2.3.1.39). Catalysed by [acyl-carrier-protein] S-malonyltransferase: AB672_04060.
3. From the substrate of step 1: Acetyl-CoA <=> Acetyl-[acyl-carrier protein]. Reaction R01624. No gene is listed for this step.
4. Acetyl-[acyl-carrier protein] + Malonyl-[acyl-carrier protein] <=> Acetoacetyl-[acp]. Reaction R04355 (AB672_05480, AB672_04075), as in step 1 of module M00083.
- Alternative to steps 3-4: Acetyl-CoA + Malonyl-[acyl-carrier protein] <=> Acetoacetyl-[acp]. Acetyl-CoA + Malonyl-[acyl-carrier protein] <=> Acetoacetyl-[acp] + CoA + CO2 (R10707, EC 2.3.1.180). Catalysed by 3-oxoacyl-[acyl-carrier-protein] synthase III: AB672_05920.

[dTDP-L-Rha biosynthesis, Glc-1P => dTDP-L-Rha (module M00793, complete in this genome)]
1. D-Glucose 1-phosphate <=> dTDP-glucose. dTTP + D-Glucose 1-phosphate <=> Diphosphate + dTDP-glucose (R02328, EC 2.7.7.24). Catalysed by glucose-1-phosphate thymidylyltransferase: AB672_01175.
2. dTDP-glucose <=> dTDP-4-oxo-6-deoxy-D-glucose. dTDP-glucose <=> dTDP-4-oxo-6-deoxy-D-glucose + H2O (R06513, EC 4.2.1.46). Catalysed by dTDP-glucose 4,6-dehydratase: AB672_01170.
3. dTDP-4-oxo-6-deoxy-D-glucose <=> dTDP-4-dehydro-beta-L-rhamnose (R06514, EC 5.1.3.13). Catalysed by dTDP-4-dehydrorhamnose 3,5-epimerase: AB672_01180.
4. dTDP-4-dehydro-beta-L-rhamnose <=> dTDP-L-rhamnose. dTDP-L-rhamnose + NADP+ <=> dTDP-4-dehydro-beta-L-rhamnose + NADPH + H+ (R02777, EC 1.1.1.133). Catalysed by dTDP-4-dehydrorhamnose reductase: AB672_01185.

[Lipoic acid biosynthesis, plants and bacteria, octanoyl-ACP => dihydrolipoyl-E2/H (module M00881, complete in this genome)]
1. Octanoyl-[acp] <=> [Lipoyl-carrier protein E2]-N6-octanoyl-L-lysine. Octanoyl-[acp] + Lipoyl-carrier protein E2 <=> [Lipoyl-carrier protein E2]-N6-octanoyl-L-lysine + Acyl-carrier protein (R12427, EC 2.3.1.181). Catalysed by lipoyl(octanoyl) transferase: AB672_03455.
2. [Lipoyl-carrier protein E2]-N6-octanoyl-L-lysine <=> Enzyme N6-(dihydrolipoyl)lysine. [Lipoyl-carrier protein E2]-N6-octanoyl-L-lysine + [Fe-S] cluster scaffold protein carrying a [4Fe-4S]2+ cluster + 2 S-Adenosyl-L-methionine + 2 Reduced [2Fe-2S] ferredoxin + 8 H+ <=> Enzyme N6-(dihydrolipoyl)lysine + [Fe-S] cluster scaffold protein + 2 Hydrogen sulfide + 4 Fe2+ + 2 L-Methionine + 2 5'-Deoxyadenosine + 2 Oxidized [2Fe-2S] ferredoxin (R12423, EC 2.8.1.8). Catalysed by lipoyl synthase: AB672_03460.
3. From the substrate of step 1: Octanoyl-[acp] <=> [Glycine cleavage system H]-N6-octanoyl-L-lysine. Octanoyl-[acp] + Glycine cleavage system H <=> [Glycine cleavage system H]-N6-octanoyl-L-lysine + Acyl-carrier protein (R12428, EC 2.3.1.181). Catalysed by lipoyl(octanoyl) transferase: AB672_03455.
4. [Glycine cleavage system H]-N6-octanoyl-L-lysine <=> Dihydrolipoylprotein. [Glycine cleavage system H]-N6-octanoyl-L-lysine + [Fe-S] cluster scaffold protein carrying a [4Fe-4S]2+ cluster + 2 S-Adenosyl-L-methionine + 2 Reduced [2Fe-2S] ferredoxin + 8 H+ <=> Dihydrolipoylprotein + [Fe-S] cluster scaffold protein + 2 Hydrogen sulfide + 4 Fe2+ + 2 L-Methionine + 2 5'-Deoxyadenosine + 2 Oxidized [2Fe-2S] ferredoxin (R12424, EC 2.8.1.8). Catalysed by lipoyl synthase: AB672_03460.

[UDP-MurNAc biosynthesis, anhMurNAc => UDP-MurNAc (module M00996, complete in this genome)]
1. 1,6-Anhydro-N-acetyl-beta-muramate <=> N-Acetylmuramic acid 6-phosphate. ATP + 1,6-Anhydro-N-acetyl-beta-muramate + H2O <=> ADP + N-Acetylmuramic acid 6-phosphate (R12755, EC 2.7.1.170). Catalysed by anhydro-N-acetylmuramic acid kinase: AB672_00725.
2. N-Acetylmuramic acid 6-phosphate <=> N-Acetylmuramate. N-Acetylmuramic acid 6-phosphate + H2O <=> N-Acetylmuramate + Orthophosphate (R11785, EC 3.1.3.105). Catalysed by N-acetyl-D-muramate 6-phosphate phosphatase: AB672_04145.
3. N-Acetylmuramate <=> N-Acetylmuramic acid alpha-1-phosphate. N-Acetylmuramate + ATP <=> N-Acetylmuramic acid alpha-1-phosphate + ADP (R11024, EC 2.7.1.221). Catalysed by N-acetylmuramate 1-kinase: AB672_08940.
4. N-Acetylmuramic acid alpha-1-phosphate <=> UDP-N-acetylmuramate. N-Acetylmuramic acid alpha-1-phosphate + UTP <=> UDP-N-acetylmuramate + Diphosphate (R11025, EC 2.7.7.99). Catalysed by N-acetyl-alpha-D-muramate 1-phosphate uridylyltransferase: AB672_08945.

[Phenylalanine biosynthesis, chorismate => phenylpyruvate => phenylalanine (module M00024, complete in this genome)]
1. Chorismate <=> Prephenate (R01715, EC 5.4.99.5). Catalysed by chorismate mutase: AB672_02790; chorismate mutase / prephenate dehydratase: AB672_07580.
2. Prephenate <=> Phenylpyruvate. Prephenate <=> Phenylpyruvate + H2O + CO2 (R01373, EC 4.2.1.51). Catalysed by chorismate mutase / prephenate dehydratase: AB672_07580.
3. Phenylpyruvate <=> L-Phenylalanine. L-Phenylalanine + 2-Oxoglutarate <=> Phenylpyruvate + L-Glutamate (R00694, EC 2.6.1.57, 2.6.1.9). Catalysed by histidinol-phosphate aminotransferase: AB672_07270; aromatic-amino-acid transaminase: AB672_00140.

[Tyrosine biosynthesis, chorismate => HPP => tyrosine (module M00025, complete in this genome)]
1. Chorismate <=> Prephenate. Reaction R01715 (AB672_02790, AB672_07580), as in step 1 of module M00024.
2. Prephenate <=> 3-(4-Hydroxyphenyl)pyruvate. Prephenate + NAD+ <=> 3-(4-Hydroxyphenyl)pyruvate + CO2 + NADH + H+ (R01728, EC 1.3.1.12). Catalysed by prephenate dehydrogenase: AB672_04785.
3. 3-(4-Hydroxyphenyl)pyruvate <=> L-Tyrosine. L-Tyrosine + 2-Oxoglutarate <=> 3-(4-Hydroxyphenyl)pyruvate + L-Glutamate (R00734, EC 2.6.1.57, 2.6.1.9). Catalysed by histidinol-phosphate aminotransferase: AB672_07270; aromatic-amino-acid transaminase: AB672_00140.

[Proline biosynthesis, glutamate => proline (module M00015, complete in this genome)]
1. L-Glutamate <=> L-Glutamyl 5-phosphate. ATP + L-Glutamate <=> ADP + L-Glutamyl 5-phosphate (R00239, EC 2.7.2.11). Catalysed by glutamate 5-kinase: AB672_01715.
2. L-Glutamyl 5-phosphate <=> L-Glutamate 5-semialdehyde. L-Glutamate 5-semialdehyde + Orthophosphate + NADP+ <=> L-Glutamyl 5-phosphate + NADPH + H+ (R03313, EC 1.2.1.41). Catalysed by glutamate-5-semialdehyde dehydrogenase: AB672_01720.
3. L-Glutamate 5-semialdehyde <=> (S)-1-Pyrroline-5-carboxylate. L-Glutamate 5-semialdehyde <=> (S)-1-Pyrroline-5-carboxylate + H2O (R03314). Non-enzymatic.
4. (S)-1-Pyrroline-5-carboxylate <=> L-Proline. L-Proline + NADP+ <=> (S)-1-Pyrroline-5-carboxylate + NADPH + H+ (R01251, EC 1.5.1.2). Catalysed by pyrroline-5-carboxylate reductase: AB672_10770.

[UDP-Glc biosynthesis, Glc => UDP-Glc (module M00549, complete in this genome)]
1. alpha-D-Glucose <=> alpha-D-Glucose 6-phosphate. ATP + alpha-D-Glucose <=> ADP + alpha-D-Glucose 6-phosphate (R01786, EC 2.7.1.2). Catalysed by glucokinase: AB672_02240, AB672_08190.
2. alpha-D-Glucose 6-phosphate <=> D-Glucose 1-phosphate. D-Glucose 1-phosphate <=> alpha-D-Glucose 6-phosphate (R00959, EC 5.4.2.2). Catalysed by phosphomannomutase / phosphoglucomutase: AB672_00665, AB672_01195.
3. D-Glucose 1-phosphate <=> UDP-glucose. UTP + D-Glucose 1-phosphate <=> Diphosphate + UDP-glucose (R00289, EC 2.7.7.9). Catalysed by UTP--glucose-1-phosphate uridylyltransferase: AB672_04305.

[Phosphatidylethanolamine (PE) biosynthesis, PA => PS => PE (module M00093, complete in this genome)]
1. Phosphatidate <=> CDP-diacylglycerol. CTP + Phosphatidate <=> Diphosphate + CDP-diacylglycerol (R01799, EC 2.7.7.41). Catalysed by phosphatidate cytidylyltransferase: AB672_02105.
2. CDP-diacylglycerol <=> Phosphatidylserine. CDP-diacylglycerol + L-Serine <=> CMP + Phosphatidylserine (R01800, EC 2.7.8.8). Catalysed by CDP-diacylglycerol---serine O-phosphatidyltransferase: AB672_09305.
3. Phosphatidylserine <=> Phosphatidylethanolamine. Phosphatidylserine <=> Phosphatidylethanolamine + CO2 (R02055, EC 4.1.1.65). Catalysed by phosphatidylserine decarboxylase: AB672_04005.

[GDP-Man biosynthesis, Fru-6P => GDP-Man (module M01000, complete in this genome)]
1. D-Fructose 6-phosphate <=> D-Mannose 6-phosphate. D-Mannose 6-phosphate <=> D-Fructose 6-phosphate (R00772, EC 5.3.1.8). Catalysed by mannose-1-phosphate guanylyltransferase / mannose-6-phosphate isomerase: cpsB (AB672_01190).
2. D-Mannose 6-phosphate <=> D-Mannose 1-phosphate (R01818, EC 5.4.2.8). Catalysed by phosphomannomutase / phosphoglucomutase: AB672_00665, AB672_01195.
3. D-Mannose 1-phosphate <=> GDP-mannose. GTP + D-Mannose 1-phosphate <=> Diphosphate + GDP-mannose (R00885, EC 2.7.7.13). Catalysed by mannose-1-phosphate guanylyltransferase / mannose-6-phosphate isomerase: cpsB.

[GDP-6-deoxy-Tal biosynthesis, GDP-Man => GDP-6-deoxy-Tal (module M01019, complete in this genome)]
1. GDP-mannose <=> GDP-4-dehydro-6-deoxy-D-mannose. GDP-mannose <=> GDP-4-dehydro-6-deoxy-D-mannose + H2O (R00888, EC 4.2.1.47). Catalysed by GDPmannose 4,6-dehydratase: AB672_08860.
2. GDP-4-dehydro-6-deoxy-D-mannose <=> GDP-6-deoxy-D-talose. GDP-6-deoxy-D-talose + NAD+ <=> GDP-4-dehydro-6-deoxy-D-mannose + NADH + H+ (R03396, EC 1.1.1.135). Catalysed by GDP-6-deoxy-D-talose 4-dehydrogenase: AB672_08855. Alternatively: GDP-6-deoxy-D-talose + NADP+ <=> GDP-4-dehydro-6-deoxy-D-mannose + NADPH + H+ (R03398, EC 1.1.1.135). Catalysed by GDP-6-deoxy-D-talose 4-dehydrogenase: AB672_08855.

[Glutathione biosynthesis, glutamate => glutathione (module M00118, complete in this genome)]
1. L-Glutamate <=> gamma-L-Glutamyl-L-cysteine. ATP + L-Glutamate + L-Cysteine <=> ADP + Orthophosphate + gamma-L-Glutamyl-L-cysteine (R00894, EC 6.3.2.2). Catalysed by glutamate---cysteine ligase: AB672_08330.
2. gamma-L-Glutamyl-L-cysteine <=> Glutathione. ATP + gamma-L-Glutamyl-L-cysteine + Glycine <=> ADP + Orthophosphate + Glutathione (R00497, EC 6.3.2.3). Catalysed by glutathione synthase: AB672_06615.

[UDP-GlcA/GalA biosynthesis, UDP-Glc => UDP-GlcA => UDP-GalA (module M00999, complete in this genome)]
1. UDP-glucose <=> UDP-glucuronate. UDP-glucose + H2O + 2 NAD+ <=> UDP-glucuronate + 2 NADH + 2 H+ (R00286, EC 1.1.1.22). Catalysed by UDPglucose 6-dehydrogenase: AB672_07675.
2. UDP-glucuronate <=> UDP-D-galacturonate (R01385, EC 5.1.3.6). Catalysed by UDP-glucuronate 4-epimerase: AB672_07540.

[Citrate cycle (TCA cycle, Krebs cycle) (module M00009, partly present)]
1. Acetyl-CoA + Oxaloacetate <=> Citrate. Reaction R00351 (gltA), as in step 1 of module M00010.
2. Citrate <=> Isocitrate. Reaction R01325 (acnA), as in step 2 of module M00010. Then: Reaction R01900 (acnA), as in step 2 of module M00010. Alternatively: Reaction R01324 (acnA), as in step 2 of module M00010.
3. Isocitrate <=> 2-Oxoglutarate. Reaction R01899 (AB672_10715), as in step 3 of module M00010. Then: Reaction R00268 (AB672_10715), as in step 3 of module M00010. Alternatively: Reaction R00267 (AB672_10715), as in step 3 of module M00010. Alternatively: Reaction R00709 (AB672_10250), as in step 3 of module M00010.
4. 2-Oxoglutarate + Enzyme N6-(lipoyl)lysine => [Dihydrolipoyllysine-residue succinyltransferase] S-succinyldihydrolipoyllysine. 2-Oxoglutarate + Thiamin diphosphate <=> 3-Carboxy-1-hydroxypropyl-ThPP + CO2 (R00621, EC 1.2.4.2). Catalysed by 2-oxoglutarate dehydrogenase E1 component: sucA (AB672_07730). Then: 3-Carboxy-1-hydroxypropyl-ThPP + Enzyme N6-(lipoyl)lysine <=> [Dihydrolipoyllysine-residue succinyltransferase] S-succinyldihydrolipoyllysine + Thiamin diphosphate (R03316, EC 1.2.4.2). Catalysed by 2-oxoglutarate dehydrogenase E1 component: sucA. Alternatively: 2-Oxoglutarate + Enzyme N6-(lipoyl)lysine <=> [Dihydrolipoyllysine-residue succinyltransferase] S-succinyldihydrolipoyllysine + CO2 (R01700, EC 1.2.4.2). Catalysed by 2-oxoglutarate dehydrogenase E1 component: sucA.
5. [Dihydrolipoyllysine-residue succinyltransferase] S-succinyldihydrolipoyllysine => Succinyl-CoA + Enzyme N6-(dihydrolipoyl)lysine. Succinyl-CoA + Enzyme N6-(dihydrolipoyl)lysine <=> CoA + [Dihydrolipoyllysine-residue succinyltransferase] S-succinyldihydrolipoyllysine (R02570, EC 2.3.1.61). Catalysed by 2-oxoglutarate dehydrogenase E2 component (dihydrolipoamide succinyltransferase): AB672_07735.
6. Enzyme N6-(dihydrolipoyl)lysine <=> Enzyme N6-(lipoyl)lysine. Enzyme N6-(dihydrolipoyl)lysine + NAD+ <=> Enzyme N6-(lipoyl)lysine + NADH + H+ (R07618, EC 1.8.1.4). Catalysed by dihydrolipoyl dehydrogenase: AB672_07745, AB672_11180.
7. Succinyl-CoA <=> Succinate. ATP + Succinate + CoA <=> ADP + Orthophosphate + Succinyl-CoA (R00405, EC 6.2.1.5). Catalysed by succinyl-CoA synthetase beta subunit: sucC (AB672_11800).
8. Succinate <=> Fumarate. Quinone + Succinate <=> Hydroquinone + Fumarate (R02164, EC 1.3.5.1). Catalysed by succinate dehydrogenase flavoprotein subunit: AB672_02270; succinate dehydrogenase iron-sulfur subunit: AB672_02275; succinate dehydrogenase membrane anchor subunit: AB672_02265.
9. Fumarate <=> (S)-Malate. (S)-Malate <=> Fumarate + H2O (R01082, EC 4.2.1.2). Catalysed by fumarate hydratase, class I: AB672_06495; fumarate hydratase, class II: AB672_07710.
10. (S)-Malate <=> Oxaloacetate. (S)-Malate + NAD+ <=> Oxaloacetate + NADH + H+ (R00342, EC 1.1.1.37). Catalysed by malate dehydrogenase: AB672_03215. Alternatively: (S)-Malate + Quinone <=> Oxaloacetate + Hydroquinone (R00361, EC 1.1.5.4). Catalysed by malate dehydrogenase (quinone): AB672_09875.

[Tetrahydrofolate biosynthesis, GTP => THF (module M00126, partly present)]
1. GTP <=> Formamidopyrimidine nucleoside triphosphate. Reaction R00428 (AB672_06740, AB672_05060), as in step 1 of module M00988.
2. Formamidopyrimidine nucleoside triphosphate <=> 2,5-Diaminopyrimidine nucleoside triphosphate. Reaction R05046 (AB672_06740, AB672_05060), as in step 2 of module M00988.
3. 2,5-Diaminopyrimidine nucleoside triphosphate <=> 2,5-Diamino-6-(5'-triphosphoryl-3',4'-trihydroxy-2'-oxopentyl)-amino-4-oxopyrimidine. Reaction R05048 (AB672_06740, AB672_05060), as in step 3 of module M00988.
4. 2,5-Diamino-6-(5'-triphosphoryl-3',4'-trihydroxy-2'-oxopentyl)-amino-4-oxopyrimidine <=> 7,8-Dihydroneopterin 3'-triphosphate. Reaction R04639 (AB672_06740, AB672_05060), as in step 4 of module M00988.
5. 7,8-Dihydroneopterin 3'-triphosphate <=> Dihydroneopterin phosphate. Reaction R04638. No gene is listed for this step.
6. Dihydroneopterin phosphate <=> 7,8-Dihydroneopterin. Reaction R04621. No gene is listed for this step.
7. 7,8-Dihydroneopterin <=> 6-(Hydroxymethyl)-7,8-dihydropterin. 7,8-Dihydroneopterin <=> Glycolaldehyde + 6-(Hydroxymethyl)-7,8-dihydropterin (R03504, EC 4.1.2.25). Catalysed by 7,8-dihydroneopterin aldolase/epimerase/oxygenase: AB672_09345.
8. 6-(Hydroxymethyl)-7,8-dihydropterin <=> 6-Hydroxymethyl-7,8-dihydropterin diphosphate. Reaction R03503. No gene is listed for this step.
9. From the product of step 7: 6-(Hydroxymethyl)-7,8-dihydropterin <=> Dihydropteroate. 6-(Hydroxymethyl)-7,8-dihydropterin + 4-Aminobenzoate <=> Dihydropteroate + H2O (R03066, EC 2.5.1.15). Catalysed by dihydropteroate synthase: AB672_00380.
10. From the product of step 8: 6-Hydroxymethyl-7,8-dihydropterin diphosphate <=> Dihydropteroate. 6-Hydroxymethyl-7,8-dihydropterin diphosphate + 4-Aminobenzoate <=> Diphosphate + Dihydropteroate (R03067, EC 2.5.1.15). Catalysed by dihydropteroate synthase: AB672_00380.
11. Dihydropteroate <=> Dihydrofolate. ATP + Dihydropteroate + L-Glutamate <=> ADP + Orthophosphate + Dihydrofolate (R02237, EC 6.3.2.12, 6.3.2.17). Catalysed by dihydrofolate synthase / folylpolyglutamate synthase: AB672_06565.
12. Dihydrofolate <=> Tetrahydrofolate. Tetrahydrofolate + NAD+ <=> Dihydrofolate + NADH + H+ (R00936, EC 1.5.1.3). Catalysed by dihydrofolate reductase: AB672_04810. Alternatively: Tetrahydrofolate + NADP+ <=> Dihydrofolate + NADPH + H+ (R00939, EC 1.5.1.3). Catalysed by dihydrofolate reductase: AB672_04810.

[KDO2-lipid A biosynthesis, Raetz pathway, LpxL-LpxM type (module M00060, partly present)]
1. UDP-N-acetyl-alpha-D-glucosamine <=> UDP-3-O-(3-hydroxytetradecanoyl)-N-acetylglucosamine. (3R)-3-Hydroxytetradecanoyl-[acyl-carrier protein] + UDP-N-acetyl-alpha-D-glucosamine <=> Acyl-carrier protein + UDP-3-O-(3-hydroxytetradecanoyl)-N-acetylglucosamine (R04567, EC 2.3.1.129). Catalysed by UDP-N-acetylglucosamine acyltransferase: AB672_02075.
2. UDP-3-O-(3-hydroxytetradecanoyl)-N-acetylglucosamine <=> UDP-3-O-(3-hydroxytetradecanoyl)-D-glucosamine. UDP-3-O-(3-hydroxytetradecanoyl)-N-acetylglucosamine + H2O <=> UDP-3-O-(3-hydroxytetradecanoyl)-D-glucosamine + Acetate (R04587, EC 3.5.1.108). Catalysed by UDP-3-O-[3-hydroxymyristoyl] N-acetylglucosamine deacetylase: AB672_11460.
3. UDP-3-O-(3-hydroxytetradecanoyl)-D-glucosamine <=> UDP-2,3-bis(3-hydroxytetradecanoyl)glucosamine. UDP-3-O-(3-hydroxytetradecanoyl)-D-glucosamine + (3R)-3-Hydroxytetradecanoyl-[acyl-carrier protein] <=> UDP-2,3-bis(3-hydroxytetradecanoyl)glucosamine + Acyl-carrier protein (R04550, EC 2.3.1.191). Catalysed by UDP-3-O-[3-hydroxymyristoyl] glucosamine N-acyltransferase: AB672_02085.
4. UDP-2,3-bis(3-hydroxytetradecanoyl)glucosamine <=> Lipid X. UDP-2,3-bis(3-hydroxytetradecanoyl)glucosamine + H2O <=> UMP + Lipid X (R04549, EC 3.6.1.54). Catalysed by UDP-2,3-diacylglucosamine hydrolase: AB672_10205.
5. UDP-2,3-bis(3-hydroxytetradecanoyl)glucosamine + Lipid X <=> Lipid A disaccharide. UDP-2,3-bis(3-hydroxytetradecanoyl)glucosamine + Lipid X <=> UDP + Lipid A disaccharide (R04606, EC 2.4.1.182). Catalysed by lipid-A-disaccharide synthase: AB672_02070.
6. Lipid A disaccharide <=> 2,3,2'3'-Tetrakis(3-hydroxytetradecanoyl)-D-glucosaminyl-1,6-beta-D-glucosamine 1,4'-bisphosphate. ATP + Lipid A disaccharide <=> ADP + 2,3,2'3'-Tetrakis(3-hydroxytetradecanoyl)-D-glucosaminyl-1,6-beta-D-glucosamine 1,4'-bisphosphate (R04657, EC 2.7.1.130). Catalysed by tetraacyldisaccharide 4'-kinase: AB672_02320.
